Path2Models BMID000000140321: Fatty acid degradation
Organism: Marinithermus hydrothermalis (strain DSM 14884 / JCM 11576 / T1)
31 reactions and 21 genes.
The model assigns no subsystems; reactions are grouped by the KEGG pathway of their KEGG reaction, so a group may be only a fragment of its pathway. Arrows are two-way because the pipeline did not curate directions.

- H2O + crotonoyl-CoA(4-) ⇌ (S)-3-hydroxybutanoyl-CoA(4-) in the intracellular. (S)-3-Hydroxybutanoyl-CoA hydro-lyase (EC 4.2.1.-, 4.2.1.116, 4.2.1.17, 4.2.1.55), encoded by Marky_1278 or Marky_2087 or Marky_0923 or MetaCyc_GHEE_101_MONOMER or MetaCyc_GHEE_1311_MONOMER or MetaCyc_GHEE_1313_MONOMER or MetaCyc_GHEE_2145_MONOMER. KEGG R03026.
- H(+) + NADH(2-) + acetoacetyl-CoA(4-) ⇌ (S)-3-hydroxybutanoyl-CoA(4-) + NAD(+) in the intracellular. (S)-3-Hydroxybutanoyl-CoA:NAD+ oxidoreductase (EC 1.1.1.157, 1.1.1.211, 1.1.1.35), encoded by Marky_1387 or Marky_0879 or Marky_1267. KEGG R01975.
- H(+) + NADH(2-) + 3-oxohexanoyl-CoA ⇌ (S)-3-hydroxyhexanoyl-CoA + NAD(+) in the intracellular. (S)-hydroxyhexanoyl-CoA:NAD+ oxidoreductase (EC 1.1.1.211, 1.1.1.35), encoded by Marky_1387. KEGG R04748.
- H2O + trans-hex-2-enoyl-CoA ⇌ (S)-3-hydroxyhexanoyl-CoA in the intracellular. (S)-Hydroxyhexanoyl-CoA hydro-lyase (EC 4.2.1.-, 4.2.1.17, 4.2.1.74), encoded by Marky_1278 or Marky_2087. KEGG R04749.
- H(+) + NADH(2-) + 3-oxooctanoyl-CoA ⇌ (S)-3-hydroxyoctanoyl-CoA + NAD(+) in the intracellular. (S)-hydroxyoctanoyl-CoA:NAD+ oxidoreductase (EC 1.1.1.211, 1.1.1.35), encoded by Marky_1387. KEGG R04745.
- H2O + trans-oct-2-enoyl-CoA ⇌ (S)-3-hydroxyoctanoyl-CoA in the intracellular. (S)-Hydroxyoctanoyl-CoA hydro-lyase (EC 4.2.1.17, 4.2.1.74), encoded by Marky_1278 or Marky_2087. KEGG R04746.
- H(+) + NADH(2-) + 3-oxodecanoyl-CoA ⇌ (S)-3-hydroxydecanoyl-CoA + NAD(+) in the intracellular. (S)-hydroxydecanoyl-CoA:NAD+ oxidoreductase (EC 1.1.1.211, 1.1.1.35), encoded by Marky_1387. KEGG R04743.
- H2O + trans-dec-2-enoyl-CoA ⇌ (S)-3-hydroxydecanoyl-CoA in the intracellular. (S)-Hydroxydecanoyl-CoA hydro-lyase (EC 4.2.1.17, 4.2.1.74), encoded by Marky_1278 or Marky_2087 or MetaCyc_GHEE_101_MONOMER or MetaCyc_GHEE_1311_MONOMER or MetaCyc_GHEE_1313_MONOMER or MetaCyc_GHEE_2145_MONOMER. KEGG R04744.
- H(+) + NADH(2-) + 3-oxolauroyl-CoA ⇌ (S)-3-hydroxylauroyl-CoA + NAD(+) in the intracellular. (S)-3-hydroxydodecanoyl-CoA:NAD+ oxidoreductase (EC 1.1.1.211, 1.1.1.35), encoded by Marky_1387. KEGG R04741.
- H2O + trans-dodec-2-enoyl-CoA(4-) ⇌ (S)-3-hydroxylauroyl-CoA in the intracellular. (S)-3-Hydroxydodecanoyl-CoA hydro-lyase (EC 4.2.1.17, 4.2.1.74), encoded by Marky_1278 or Marky_2087. KEGG R04170.
- H(+) + NADH(2-) + 3-oxotetradecanoyl-CoA ⇌ (S)-3-hydroxytetradecanoyl-CoA + NAD(+) in the intracellular. (S)-3-Hydroxytetradecanoyl-CoA:NAD+ oxidoreductase (EC 1.1.1.211, 1.1.1.35), encoded by Marky_1387. KEGG R04739.
- H2O + trans-tetradec-2-enoyl-CoA ⇌ (S)-3-hydroxytetradecanoyl-CoA in the intracellular. (S)-3-Hydroxytetradecanoyl-CoA hydro-lyase (EC 4.2.1.17, 4.2.1.74), encoded by Marky_1278 or Marky_2087. KEGG R04740.
- H2O + aldehyde + NAD(+) ⇌ 2 H(+) + NADH(2-) + fatty acid anion in the intracellular. Aldehyde:NAD+ oxidoreductase (EC 1.2.1.3, 1.2.1.5), encoded by Marky_1255 or MetaCyc_GHEE_942_MONOMER or MetaCyc_GHEE_1288_MONOMER. KEGG R00538, R00631.
- H(+) + NADH(2-) + 3-oxopalmitoyl-CoA(4-) ⇌ NAD(+) + (S)-3-hydroxypalmitoyl-CoA in the intracellular. (S)-3-Hydroxyhexadecanoyl-CoA:NAD+ oxidoreductase (EC 1.1.1.211, 1.1.1.35), encoded by Marky_1387. KEGG R04737.
- H2O + (E)-hexadec-2-enoyl-CoA ⇌ (S)-3-hydroxypalmitoyl-CoA in the intracellular. (S)-3-Hydroxyhexadecanoyl-CoA hydro-lyase (EC 4.2.1.17, 4.2.1.74), encoded by Marky_1278 or Marky_2087. KEGG R04738.
- H(+) + crotonoyl-CoA(4-) + FADH2 ⇌ H(+) + butanoyl-CoA + FAD in the intracellular. Butanoyl-CoA:oxygen 2-oxidoreductase (EC 1.3.3.6, 1.3.8.1, 1.3.8.7, 1.3.99.-, 1.3.99.2, 1.3.99.3), encoded by Marky_0040 or Marky_1644. KEGG R01175.
- CoA + 3-oxohexanoyl-CoA ⇌ acetyl-CoA(4-) + butanoyl-CoA in the intracellular. butanoyl-CoA:acetyl-CoA C-butanoyltransferase (EC 2.3.1.155, 2.3.1.16, 2.3.1.9), encoded by Marky_1055 or Marky_1386. KEGG R01177.
- CoA + 3-oxooctanoyl-CoA ⇌ acetyl-CoA(4-) + hexanoyl-CoA in the intracellular. Hexanoyl-CoA:acetyl-CoA C-acyltransferase (EC 2.3.1.155, 2.3.1.16, 2.3.1.9), encoded by Marky_1386. KEGG R04747.
- CoA + 3-oxodecanoyl-CoA ⇌ acetyl-CoA(4-) + octanoyl-CoA(4-) in the intracellular. Octanoyl-CoA:acetyl-CoA C-acyltransferase (EC 2.3.1.155, 2.3.1.16, 2.3.1.9), encoded by Marky_1386. KEGG R03778.
- CoA + 3-oxolauroyl-CoA ⇌ acetyl-CoA(4-) + decanoyl-CoA in the intracellular. Decanoyl-CoA:acetyl-CoA C-acyltransferase (EC 2.3.1.155, 2.3.1.16, 2.3.1.9), encoded by Marky_1386. KEGG R04742.
- CoA + 3-oxotetradecanoyl-CoA ⇌ acetyl-CoA(4-) + lauroyl-CoA(4-) in the intracellular. Lauroyl-CoA:acetyl-CoA C-acyltransferase (EC 2.3.1.155, 2.3.1.16, 2.3.1.9), encoded by Marky_1386. KEGG R03858.
- CoA + 3-oxopalmitoyl-CoA(4-) ⇌ acetyl-CoA(4-) + myristoyl-CoA(4-) in the intracellular. myristoyl-CoA:acetylCoA C-myristoyltransferase (EC 2.3.1.155, 2.3.1.16, 2.3.1.9), encoded by Marky_1386. KEGG R03991.
- CoA + acetoacetyl-CoA(4-) ⇌ 2 acetyl-CoA(4-) in the intracellular. Acetyl-CoA:acetyl-CoA C-acetyltransferase (EC 2.3.1.16, 2.3.1.9), encoded by Marky_1055. KEGG R00238.
- H(+) + myristoyl-CoA(4-) + FAD ⇌ H(+) + FADH2 + trans-tetradec-2-enoyl-CoA in the intracellular. Tetradecanoyl-CoA:(acceptor) 2,3-oxidoreductase (EC 1.3.3.6, 1.3.8.7, 1.3.8.8, 1.3.8.9, 1.3.99.-, 1.3.99.13, 1.3.99.3), encoded by Marky_0040 or Marky_1644. KEGG R03990.
- H(+) + lauroyl-CoA(4-) + FAD ⇌ H(+) + FADH2 + trans-dodec-2-enoyl-CoA(4-) in the intracellular. Lauroyl-CoA:(acceptor) 2,3-oxidoreductase (EC 1.3.3.6, 1.3.8.7, 1.3.8.8, 1.3.99.-, 1.3.99.13, 1.3.99.3), encoded by Marky_0040 or Marky_1644. KEGG R03857.
- H(+) + FADH2 + trans-dec-2-enoyl-CoA ⇌ H(+) + decanoyl-CoA + FAD in the intracellular. Decanoyl-CoA:(acceptor) 2,3-oxidoreductase (EC 1.3.3.6, 1.3.8.7, 1.3.8.8, 1.3.99.-, 1.3.99.13, 1.3.99.3), encoded by Marky_0040 or Marky_1644. KEGG R04754.
- H(+) + octanoyl-CoA(4-) + FAD ⇌ H(+) + FADH2 + trans-oct-2-enoyl-CoA in the intracellular. Octanoyl-CoA:oxygen 2-oxidoreductase (EC 1.3.3.6, 1.3.8.7, 1.3.8.8, 1.3.99.-, 1.3.99.13, 1.3.99.3), encoded by Marky_0040 or Marky_1644. KEGG R03777.
- H(+) + FADH2 + trans-hex-2-enoyl-CoA ⇌ H(+) + hexanoyl-CoA + FAD in the intracellular. Hexanoyl-CoA:(acceptor) 2,3-oxidoreductase (EC 1.3.3.6, 1.3.8.1, 1.3.8.7, 1.3.8.8, 1.3.99.-, 1.3.99.13, 1.3.99.2, 1.3.99.3), encoded by Marky_0040 or Marky_1644. KEGG R04751.
- H(+) + CO(2) + crotonoyl-CoA(4-) + FADH2 ⇌ 2 H(+) + glutaryl-CoA(5-) + FAD in the intracellular. Glutaryl-CoA:(acceptor) 2,3-oxidoreductase (decarboxylating) (EC 1.3.8.6, 1.3.99.7), encoded by Marky_1588. KEGG R02487.
- H(+) + palmitoyl-CoA + FAD ⇌ H(+) + FADH2 + (E)-hexadec-2-enoyl-CoA in the intracellular. Palmitoyl-CoA:oxygen 2-oxidoreductase (EC 1.3.3.6, 1.3.8.7, 1.3.8.8, 1.3.8.9, 1.3.99.-, 1.3.99.13, 1.3.99.3), encoded by Marky_0040 or Marky_1644. KEGG R01279.
- diphosphate(3-) + AMP + palmitoyl-CoA ⇌ palmitate + CoA + ATP in the intracellular. Palmitate:CoA ligase (AMP-forming) (EC 6.2.1.12, 6.2.1.3), encoded by Marky_1306 or Marky_1388 or Marky_1389. KEGG R01280.

Genes: Marky_1387, Marky_0879, Marky_1267, Marky_1278, Marky_2087, Marky_0923, MetaCyc_GHEE_101_MONOMER, MetaCyc_GHEE_1311_MONOMER, MetaCyc_GHEE_1313_MONOMER, MetaCyc_GHEE_2145_MONOMER, Marky_0040, Marky_1644, Marky_1055, Marky_1386, Marky_1588, Marky_1255, MetaCyc_GHEE_942_MONOMER, MetaCyc_GHEE_1288_MONOMER, Marky_1306, Marky_1388, Marky_1389